Anaplerotic Reactions in an organism or community that the file does not name
Subsystem of iNRG857_1313 (pascalaldo/bigg_models_data), a genome-scale metabolic model of an organism or community that the file does not name. It holds 8 reactions and 10 genes.

reaction | equation | compartment | EC | gene rule | PMID
Isocitrate lyase | Isocitrate → Glyoxylate + Succinate | cytosol | 4.1.3.1 | NRG857_20015 | -
malate synthase | H2O + Glyoxylate + Acetyl-CoA → CoA + L-Malate + H+ | cytosol | 2.3.3.9 | NRG857_20010 or NRG857_14730 | -
malic enzyme (NAD) | NAD+ + L-Malate → Pyruvate + NADH + CO2 | cytosol | 1.1.1.38, 1.1.1.39 | NRG857_07335 | -
malic enzyme (NADP) | NADP+ + L-Malate → NADPH + Pyruvate + CO2 | cytosol | 1.1.1.40 | NRG857_12290 | -
inorganic diphosphatase | H2O + Diphosphate → 2 Phosphate + H+ | cytosol | 3.6.1.1 | NRG857_13450 or NRG857_21500 or NRG857_12430 | -
inorganic triphosphatase | H2O + Inorganic triphosphate → Phosphate + H+ + Diphosphate | cytosol | 3.6.1.25 | NRG857_12430 or NRG857_13450 | -
phosphoenolpyruvate carboxylase | H2O + Phosphoenolpyruvate + CO2 → Oxaloacetate + Phosphate + H+ | cytosol | 4.1.1.31 | NRG857_19765 | -
phosphoenolpyruvate carboxykinase | Oxaloacetate + ATP → Phosphoenolpyruvate + ADP + CO2 | cytosol | 4.1.1.49 | NRG857_16845 | -

Genes: NRG857_20015, NRG857_20010, NRG857_14730, NRG857_07335, NRG857_12290, NRG857_13450, NRG857_21500, NRG857_12430, NRG857_19765, NRG857_16845